Pathway: Lysine degradation - Mannheimia haemolytica D174
KEGG pathway mhao00310
Organism: Mannheimia haemolytica D174 (Prokaryotes > Bacteria > other Gammaproteobacteria > Mannheimia)
Genes are placed on KEGG's reference pathway by orthology. The organism may not use every step.
Class: Metabolism > Amino acid metabolism

[Reactions]
5-Oxopentanoate <=> Glutarate. 5-Oxopentanoate + NAD+ + H2O <=> Glutarate + NADH + H+ (R02401, EC 1.2.1.20). Catalysed by succinate-semialdehyde dehydrogenase / glutarate-semialdehyde dehydrogenase: gabD (J451_09275).
L-Lysine <=> D-Lysine (R00460, EC 5.1.1.10). Catalysed by amino-acid racemase: J451_05920.
[Dihydrolipoyllysine-residue succinyltransferase] S-glutaryldihydrolipoyllysine => Glutaryl-CoA. Glutaryl-CoA + Enzyme N6-(dihydrolipoyl)lysine <=> CoA + [Dihydrolipoyllysine-residue succinyltransferase] S-glutaryldihydrolipoyllysine (R02571, EC 2.3.1.61). Catalysed by 2-oxoglutarate dehydrogenase E2 component (dihydrolipoamide succinyltransferase): J451_01035.
Enzyme N6-(dihydrolipoyl)lysine => Enzyme N6-(lipoyl)lysine. Enzyme N6-(dihydrolipoyl)lysine + NAD+ <=> Enzyme N6-(lipoyl)lysine + NADH + H+ (R07618, EC 1.8.1.4). Catalysed by dihydrolipoyl dehydrogenase: J451_00150.
